MetaCyc:pyrimidine deoxyribonucleotides de novo biosynthesis II in an organism or community that the file does not name
Subsystem of Model Exported from COBRA Toolbox (emilpaulitz/PCM), a genome-scale metabolic model of an organism or community that the file does not name. It holds 5 reactions and 3 genes.

- Adenosine 5-triphosphate + H+, proton + dTDP ⇌ Adenosine 5-diphosphate + dTTP in the chloroplast. ATP:dTDP phosphotransferase (EC 2.7.4.6), encoded by At4g11010 or At4g23900 or At5g63310. Rhea 27682, 27683; KEGG R02093; MetaNetX MNXR101937.
- Adenosine 5-triphosphate + H+, proton + dTMP → Adenosine 5-diphosphate + dTDP in the chloroplast. ATP:dTMP phosphotransferase (EC 2.7.4.12, 2.7.4.9), no gene assigned. Rhea 13517, 13518; KEGG R02094; MetaNetX MNXR97804. Imported from aragem model, gpr from Uniprot
- H2O, water + H+, proton + dUTP → Diphosphate, Pyrophosphate + dUMP in the chloroplast. dUTP nucleotidohydrolase (EC 3.6.1.23), no gene assigned. Rhea 10248, 10249; KEGG R02100; MetaNetX MNXR97822. Evidence and GPR from Uniprot or BRENDA
- Formate + Uridine triphosphate + H+, proton → H2O, water + CO2, carbon dioxide + dUTP in the chloroplast. UTP:formate 2'-oxidoreductase (EC 1.1.98.6), no gene assigned. Rhea 51628, 51629; KEGG R11635; MetaNetX MNXR123408. Evidence and GPR from Uniprot or BRENDA
- H2O, water + dCTP → Ammonia + 3 H+, proton + dUTP in the chloroplast. dCTP aminohydrolase (EC 3.5.4.13), no gene assigned. Rhea 22680, 22681; KEGG R02325; MetaNetX MNXR155694. Evidence and GPR from Uniprot or BRENDA

Genes: At4g11010, At4g23900, At5g63310